One subsystem of 32021.6 (emmamglass/Bacterial_Pathogens_GENRE_Database), a genome-scale metabolic model of Campylobacter jejuni subsp. doylei: 21 reactions and 22 genes.
The model file names no subsystems; reactions are grouped by the subsystem or pathway that their identifiers have in BiGG, VMH, KEGG or MetaCyc, so a group may be only a fragment of its pathway.
Identifiers like fpr:FP2_02770 are KEGG genes, often of other species, which seem to stand in for this genome's matching genes.

1. S-Adenosyl-L-Methionine:Cobalt-Precorrin-5B (C1)-Methyltransferase, EC 2.1.1.195
   Cobalt-precorrin 5B + S-Adenosyl-L-methionine <=> Cobalt-precorrin 6 + S-Adenosyl-homocysteine + H+  (cytosol)
   Genes: fpr:FP2_02770 or pth:PTH_0951 or fpa:FPR_29210

2. S-adenosyl-L-methionine:precorrin-4 C11 methyltransferase, EC 2.1.1.133
   Precorrin 4 + S-Adenosyl-L-methionine <=> Precorrin 5 + S-Adenosyl-homocysteine + H+  (cytosol)
   Genes: tme:Tmel_0702

3. Precorrin-4 C11-Methyltransferase, EC 2.1.1.133
   Cobalt-precorrin 4 + S-Adenosyl-L-methionine <=> Cobalt-precorrin 5 + S-Adenosyl-homocysteine  (cytosol)
   Genes: tme:Tmel_0702

4. rxn07588, EC 2.1.1.-, 2.1.1.132
   S-Adenosyl-L-methionine + Cobalt-precorrin 6B <=> Cobalt-precorrin 7 + S-Adenosyl-homocysteine + H+  (cytosol)
   Genes: mmx:MmarC6_1451

5. Anaerobic Cobalt Chelatase, EC 4.99.1.3
   Co2+ + Sirohydrochlorin <=> Cobalt-precorrin 2 + 2 H+  (cytosol)
   Genes: kal:KALB_1452

6. RXN-10642, EC 4.1.1.37
   UroporphyrinogenI + 4 H+ => CoproporphyrinogenI + 4 CO2  (cytosol)
   Genes: cjd:JJD26997_0483

7. rxn11665
   Mg-Protoporphyrin IX 13-monomethyl ester + H2O + A <=> 13(1)-Hydroxy-Mg-protoporphyrin IX 13-monomethyl ester + AH2  (cytosol)
   Genes: azq:G3580_06515

8. rxn11666
   13(1)-Hydroxy-Mg-protoporphyrin IX 13-monomethyl ester + A <=> 13(1)-Oxo-Mg-protoporphyrin IX 13-monomethyl ester + AH2  (cytosol)
   Genes: azq:G3580_06515

9. rxn11667
   13(1)-Oxo-Mg-protoporphyrin IX 13-monomethyl ester + A <=> Divinylprotochlorophyllide + AH2  (cytosol)
   Genes: azq:G3580_06515

10. Ferroxidase, Iron Ii:Oxygen Oxidoreductase, EC 1.16.3.1
   O2 + 4 H+ + 4 Fe2+ <=> 4 fe3 + 2 H2O  (cytosol)
   Genes: mah:MEALZ_1668 or saci:Sinac_7157

11. Glutamate--Trna Ligase, EC 6.1.1.17, 6.1.1.24
   tRNA-Glu + ATP + L-Glutamate <=> L-Glutamyl-tRNA-Glu + PPi + AMP + H+  (cytosol)
   Genes: cjd:JJD26997_0434 or cjd:JJD26997_0994

12. L-Glutamate-Semialdehyde: Nadp+ Oxidoreductase(L-Glutamyl-Trna(Glu)-Forming), EC 1.2.1.70
   NADPH + H+ + L-Glutamyl-tRNA-Glu <=> L-Glutamate1-semialdehyde + NADP + tRNA-Glu  (cytosol)
   Genes: cjd:JJD26997_1388

13. (S)-4-Amino-5-oxopentanoate 4,5-aminomutase, EC 5.4.3.8
   L-Glutamate1-semialdehyde <=> 5-Aminolevulinate  (cytosol)
   Genes: cjd:JJD26997_1002

14. 5-Aminolevulinate hydro-lyase(adding 5-aminolevulinate and, EC 4.2.1.24
   2 5-Aminolevulinate => 2 H2O + H+ + Porphobilinogen  (cytosol)
   Genes: cjd:JJD26997_0794

15. (4-[2-carboxyethyl]-3-[carboxymethyl]pyrrol-2-yl)methyltransferase (hydrolysing), EC 2.5.1.61, 4.3.1.8
   4 Porphobilinogen + H2O => Hydroxymethylbilane + 4 NH3  (cytosol)
   Genes: cjd:JJD26997_1385

16. Hydroxymethylbilane hydro-lyase(cyclizing), EC 4.2.1.75
   Hydroxymethylbilane <=> UroporphyrinogenIII + H2O  (cytosol)
   Genes: cjd:JJD26997_0644

17. Uroporphyrinogen Iii Decarboxylase, EC 4.1.1.37
   4 H+ + UroporphyrinogenIII => 4 CO2 + CoproporphyrinogenIII  (cytosol)
   Genes: cjd:JJD26997_0483

18. Coproporphyrinogen-Iii:S-Adenosyl-L-Methionine Oxidoreductase(Decarboxylating), EC 1.3.98.3, 1.3.99.22
   CoproporphyrinogenIII + 2 S-Adenosyl-L-methionine <=> ProtoporphyrinogenIX + 2 5'-Deoxyadenosine + 2 CO2 + 2 L-Methionine  (cytosol)
   Genes: ccoh:SAMEA4530647_0698 or cjd:JJD26997_0797 or ccy:YSS_06910

19. Protoporphyrinogen-IX:oxygen oxidoreductase, EC 1.3.3.4
   3 O2 + 2 ProtoporphyrinogenIX <=> 6 H2O + 2 Protoporphyrin  (cytosol)

20. FCLT, EC 4.99.1.1
   Protoporphyrin + Fe2+ <=> Heme + 2 H+  (cytosol)
   Genes: cjd:JJD26997_1433

21. Magnesium-protoporphyrin IX chelatase, EC 6.6.1.1
   Mg + H2O + ATP + Protoporphyrin <=> Mg-protoporphyrin IX + ADP + Phosphate + 3 H+  (cytosol)
   Genes: rmm:ROSMUCSMR3_03881

Genes: cjd:JJD26997_0434, cjd:JJD26997_0994, ccoh:SAMEA4530647_0698, cjd:JJD26997_0797, ccy:YSS_06910, cjd:JJD26997_1388, cjd:JJD26997_1002, fpr:FP2_02770, pth:PTH_0951, fpa:FPR_29210, cjd:JJD26997_1385, kal:KALB_1452, tme:Tmel_0702, cjd:JJD26997_1433, cjd:JJD26997_0644, cjd:JJD26997_0483, azq:G3580_06515, mah:MEALZ_1668, saci:Sinac_7157, rmm:ROSMUCSMR3_03881, cjd:JJD26997_0794, mmx:MmarC6_1451

Subsystem: Porphyrin and chlorophyll metabolism